Cardiolipin Biosynthesis CL(22:5(7Z,10Z,13Z,16Z,19Z)/22:5(4Z,7Z,10Z,13Z,16Z)/22:5(4Z,7Z,10Z,13Z,16Z)/18:1(9Z)) (SMP0254402)

Organism: Homo sapiens
Category: Metabolite Pathway / Metabolic

Description:
Cardiolipin (CL) is an important component of the inner mitochondrial membrane where it constitutes about 20% of the total lipid composition. It is essential for the optimal function of numerous enzymes that are involved in mitochondrial energy metabolism (Wikipedia). Cardiolipin biosynthesis occurs mainly in the mitochondria, but there also exists an alternative synthesis route for CDP-diacylglycerol that takes place in the endoplasmic reticulum. This second route may supplement this pathway. All membrane-localized enzymes are coloured dark green in the image. First, dihydroxyacetone phosphate (or glycerone phosphate) from glycolysis is used by the cytosolic enzyme glycerol-3-phosphate dehydrogenase [NAD(+)] to synthesize sn-glycerol 3-phosphate. Second, the mitochondrial outer membrane enzyme glycerol-3-phosphate acyltransferase esterifies an acyl-group to the sn-1 position of sn-glycerol 3-phosphate to form 1-acyl-sn-glycerol 3-phosphate (lysophosphatidic acid or LPA). Third, the enzyme 1-acyl-sn-glycerol-3-phosphate acyltransferase converts LPA into phosphatidic acid (PA or 1,2-diacyl-sn-glycerol 3-phosphate) by esterifying an acyl-group to the sn-2 position of the glycerol backbone. PA is then transferred to the inner mitochondrial membrane to continue cardiolipin synthesis. Fourth, magnesium-dependent phosphatidate cytidylyltransferase catalyzes the conversion of PA into CDP-diacylglycerol. Fifth, CDP-diacylglycerol--glycerol-3-phosphate 3-phosphatidyltransferase synthesizes phosphatidylglycerophosphate (PGP). Sixth, phosphatidylglycerophosphatase and protein-tyrosine phosphatase dephosphorylates PGP to form phosphatidylglycerol (PG). Last, cardiolipin synthase catalyzes the synthesis of cardiolipin by transferring a phosphatidyl group from a second CDP-diacylglycerol to PG. It requires a divalent metal cation cofactor.

References:
PMID 16678169, PMID 21173190, PMID 22409430, PMID 18238778, PMID 16460752, PMID 24549054, PMID 7772607, PMID 14702039, PMID 17974005